L-phenylalanine degradation I (aerobic) in Pseudomonas putida KT2440
Subsystem of Generated from BioCyc Pathway/Genome Database (SystemsBioinformatics/pub-data), a genome-scale metabolic model of Pseudomonas putida KT2440. It holds 3 reactions and 2 genes.

- L-erythro-7,8-dihydrobiopterin + NADH + H+ -> (6R)-L-erythro-5,6,7,8-tetrahydrobiopterin + NAD+ in the CCO-CYTOSOL. RXN-7909 (EC 1.5.1.-), no gene assigned. BIOCYC: RXN-7909
- L-phenylalanine + (6R)-L-erythro-5,6,7,8-tetrahydrobiopterin + oxygen -> (6R)-4a-hydroxy-tetrahydrobiopterin + L-tyrosine in the CCO-CYTOSOL. RXN66-569 (EC 1.14.16.1), encoded by PP_4490. BIOCYC: RXN66-569
- (6R)-4a-hydroxy-tetrahydrobiopterin -> L-erythro-7,8-dihydrobiopterin + H2O in the CCO-CYTOSOL. (6R)-6-(L-erythro-1,2-dihydroxypropyl)-5,6,7,8-tetrahydro-4a-hydroxypterin hydro-lyase [(6R)-6-(L-erythro-1,2-dihydroxypropyl)-7,8-dihydro-6H-pterin-forming] (EC 4.2.1.96), encoded by PP_4491. BIOCYC: RXN-7908

Genes: PP_4491, PP_4490